Nucleotide sugar metabolism in Helicobacter pylori CPY3281
Subsystem of AGORA2 Helicobacter pylori CPY3281, a genome-scale metabolic model of Helicobacter pylori CPY3281, version 2.01. It holds 4 reactions and 2 genes.
Reactions are grouped by the subsystem they have in other AGORA2 strains.

- D-Glucose 1-phosphate + GTP + proton -> GDP-glucose + Diphosphate in the cytoplasm. GTP:alpha-D-glucose-1-phosphate guanylyltransferase, encoded by DV60_RS03865.
- dTTP + D-Glucose 1-phosphate + proton -> dTDP-glucose(2-) + Diphosphate in the cytoplasm. Glucose-1-Phosphate Thymidylyltransferase (EC 2.7.7.24), no gene assigned.
- dTDP-glucose(2-) -> dTDP-4-dehydro-6-deoxy-alpha-D-glucose(2-) + Water in the cytoplasm. DTDPglucose 4, 6-Dehydratase (EC 4.2.1.46), no gene assigned.
- L-glutamate + UDP-4-ketopentose <-> 2-Oxoglutarate + UDP-4-amino-4-deoxy-L-arabinose in the cytoplasm. UDP-4-amino-4-deoxy-L-arabinose--oxoglutarate aminotransferase, encoded by WP_000657236.1.